Pathway: Biosynthesis of various plant secondary metabolites - Streptococcus suis BM407 (serotype 2)
KEGG pathway ssb00999
Organism: Streptococcus suis BM407 (serotype 2) (Prokaryotes > Bacteria > Bacilli > Streptococcus)
Projected from a reference pathway through KEGG orthologs, so not all of it need apply to this organism.
Only part of this genome's gene assignments is listed here.
Class: Metabolism > Biosynthesis of other secondary metabolites

Reactions
* L-Methionine => S-Adenosyl-L-methionine. Orthophosphate + Diphosphate + S-Adenosyl-L-methionine <=> ATP + L-Methionine + H2O (R00177, EC 2.5.1.6). Catalysed by S-adenosylmethionine synthetase: metK (SSUBM407_1511).
* cis-beta-D-Glucosyl-2-hydroxycinnamate => cis-2-Hydroxycinnamate. cis-beta-D-Glucosyl-2-hydroxycinnamate + H2O <=> cis-2-Hydroxycinnamate + D-Glucose (R04998, EC 3.2.1.21). Catalysed by beta-glucosidase: SSUBM407_1992, SSUBM407_1994.
